A KEGG organism pathway
Organism: Microbacterium invictum (Prokaryotes > Bacteria > Actinomycetota > Microbacterium) (part 1 of 2)
Projected from a reference pathway through KEGG orthologs, so not all of it need apply to this organism.

Reaction sequence 1:
(1) beta-D-Glucose 6-phosphate <=> D-Glucono-1,5-lactone 6-phosphate. beta-D-Glucose 6-phosphate + NADP+ <=> D-Glucono-1,5-lactone 6-phosphate + NADPH + H+ (R02736, EC 1.1.1.363, 1.1.1.49). Catalysed by glucose-6-phosphate 1-dehydrogenase: zwf (T9R20_10420), T9R20_16230. Alternatively: beta-D-Glucose 6-phosphate + NAD+ <=> D-Glucono-1,5-lactone 6-phosphate + NADH + H+ (R10907, EC 1.1.1.363). Catalysed by glucose-6-phosphate 1-dehydrogenase: zwf, T9R20_16230.
(2) D-Glucono-1,5-lactone 6-phosphate <=> 6-Phospho-D-gluconate. D-Glucono-1,5-lactone 6-phosphate + H2O <=> 6-Phospho-D-gluconate (R02035, EC 3.1.1.31). Catalysed by 6-phosphogluconolactonase: pgl (T9R20_10430); 6-phosphogluconolactonase: T9R20_13075.
(3) 6-Phospho-D-gluconate <=> D-Ribulose 5-phosphate. 6-Phospho-D-gluconate + NADP+ <=> D-Ribulose 5-phosphate + CO2 + NADPH + H+ (R01528, EC 1.1.1.44). Catalysed by 6-phosphogluconate dehydrogenase: gnd (T9R20_05560), gndA (T9R20_07095). Alternatively: 6-Phospho-D-gluconate + NAD+ <=> D-Ribulose 5-phosphate + CO2 + NADH + H+ (R10221, EC 1.1.1.343). Catalysed by 6-phosphogluconate dehydrogenase: gnd, gndA.
(4) D-Ribulose 5-phosphate <=> D-Xylulose 5-phosphate (R01529, EC 5.1.3.1). Catalysed by ribulose-phosphate 3-epimerase: rpe (T9R20_09530).
(5) From the product of step 3: D-Ribulose 5-phosphate <=> D-Ribose 5-phosphate. D-Ribose 5-phosphate <=> D-Ribulose 5-phosphate (R01056, EC 5.3.1.6). Catalysed by ribose 5-phosphate isomerase B: T9R20_01645, T9R20_02075, T9R20_08780.
(6) D-Ribose 5-phosphate + D-Xylulose 5-phosphate <=> Sedoheptulose 7-phosphate + D-Glyceraldehyde 3-phosphate. Sedoheptulose 7-phosphate + D-Glyceraldehyde 3-phosphate <=> D-Ribose 5-phosphate + D-Xylulose 5-phosphate (R01641, EC 2.2.1.1). Catalysed by transketolase: tkt (T9R20_10405), T9R20_14715, T9R20_14720.
(7) Sedoheptulose 7-phosphate + D-Glyceraldehyde 3-phosphate <=> D-Erythrose 4-phosphate + D-Fructose 6-phosphate (R08575, EC 2.2.1.2). Catalysed by transaldolase: tal (T9R20_10410).
(8) D-Erythrose 4-phosphate + D-Xylulose 5-phosphate <=> D-Fructose 6-phosphate + D-Glyceraldehyde 3-phosphate. D-Fructose 6-phosphate + D-Glyceraldehyde 3-phosphate <=> D-Erythrose 4-phosphate + D-Xylulose 5-phosphate (R01067, EC 2.2.1.1). Catalysed by transketolase: tkt, T9R20_14715, T9R20_14720.
(9) D-Fructose 6-phosphate <=> alpha-D-Glucose 6-phosphate. alpha-D-Glucose 6-phosphate <=> D-Fructose 6-phosphate (R13199, EC 5.3.1.9). Catalysed by glucose-6-phosphate isomerase: T9R20_10415.
(10) alpha-D-Glucose 6-phosphate <=> beta-D-Glucose 6-phosphate (R02739, EC 5.3.1.9). Catalysed by glucose-6-phosphate isomerase: T9R20_10415.

Reaction sequence 2 (genes listed for only part of it):
(1) Oxaloacetate + Propanoyl-CoA <=> 2-Methylcitrate. 2-Methylcitrate + CoA <=> Propanoyl-CoA + Oxaloacetate + H2O (R00931, EC 2.3.3.5). Catalysed by 2-methylcitrate synthase: T9R20_02760.
(2) 2-Methylcitrate <=> 2-Methyl-trans-aconitate. Reaction R11263. No gene is listed for this step.
(3) 2-Methyl-trans-aconitate <=> (Z)-But-2-ene-1,2,3-tricarboxylate. Reaction R11264. No gene is listed for this step.
* Alternative to steps 2-3: 2-Methylcitrate <=> (Z)-But-2-ene-1,2,3-tricarboxylate. 2-Methylcitrate <=> (Z)-But-2-ene-1,2,3-tricarboxylate + H2O (R04424, EC 4.2.1.79). Catalysed by 2-methylcitrate dehydratase: T9R20_02750.
(4) (Z)-But-2-ene-1,2,3-tricarboxylate <=> (2S,3R)-3-Hydroxybutane-1,2,3-tricarboxylate. (2S,3R)-3-Hydroxybutane-1,2,3-tricarboxylate <=> (Z)-But-2-ene-1,2,3-tricarboxylate + H2O (R04425, EC 4.2.1.99). Catalysed by aconitate hydratase A / 2-methylisocitrate dehydratase: T9R20_09995.
(5) (2S,3R)-3-Hydroxybutane-1,2,3-tricarboxylate <=> Succinate. (2S,3R)-3-Hydroxybutane-1,2,3-tricarboxylate <=> Pyruvate + Succinate (R00409, EC 4.1.3.30). Catalysed by isocitrate/methylisocitrate lyase: aceA (T9R20_05200); methylisocitrate lyase: prpB (T9R20_02755), T9R20_03840.
(6) Succinate <=> Fumarate. Quinone + Succinate <=> Hydroquinone + Fumarate (R02164, EC 1.3.5.1). Catalysed by succinate dehydrogenase flavoprotein subunit: sdhA (T9R20_12575); succinate dehydrogenase iron-sulfur subunit: T9R20_12580; succinate dehydrogenase cytochrome b subunit: sdhC (T9R20_12565); succinate dehydrogenase membrane anchor subunit: T9R20_12570.
(7) Fumarate <=> (S)-Malate. (S)-Malate <=> Fumarate + H2O (R01082, EC 4.2.1.2). Catalysed by fumarate hydratase, class II: T9R20_07280.
(8) (S)-Malate <=> Oxaloacetate. (S)-Malate + NAD+ <=> Oxaloacetate + NADH + H+ (R00342, EC 1.1.1.37). Catalysed by malate dehydrogenase: T9R20_01205. Alternatively: (S)-Malate + Quinone <=> Oxaloacetate + Hydroquinone (R00361, EC 1.1.5.4). Catalysed by malate dehydrogenase (quinone): T9R20_05870.

Reaction sequence 3:
(1) Acetyl-CoA <=> Acetyl phosphate. Acetyl-CoA + Orthophosphate <=> CoA + Acetyl phosphate (R00230, EC 2.3.1.8). Catalysed by phosphate acetyltransferase: pta (T9R20_05805).
(2) Acetyl phosphate <=> Acetate. ATP + Acetate <=> ADP + Acetyl phosphate (R00315, EC 2.7.2.1). Catalysed by acetate kinase: T9R20_05810.

Reaction sequence 4 (genes listed for only part of it):
(1) CO2 + D-Ribulose 1,5-bisphosphate <=> 3-Phospho-D-glycerate. Reaction R00024. No gene is listed for this step.
(2) 3-Phospho-D-glycerate <=> 3-Phospho-D-glyceroyl phosphate. ATP + 3-Phospho-D-glycerate <=> ADP + 3-Phospho-D-glyceroyl phosphate (R01512, EC 2.7.2.3). Catalysed by phosphoglycerate kinase: T9R20_10450.
(3) 3-Phospho-D-glyceroyl phosphate <=> D-Glyceraldehyde 3-phosphate. D-Glyceraldehyde 3-phosphate + Orthophosphate + NAD+ <=> 3-Phospho-D-glyceroyl phosphate + NADH + H+ (R01061, EC 1.2.1.12). Catalysed by glyceraldehyde 3-phosphate dehydrogenase (phosphorylating): gap (T9R20_10455).
(4) D-Glyceraldehyde 3-phosphate <=> Glycerone phosphate (R01015, EC 5.3.1.1). Catalysed by triosephosphate isomerase (TIM): T9R20_01650, tpiA (T9R20_10445).
(5) D-Glyceraldehyde 3-phosphate + Glycerone phosphate <=> D-Fructose 1,6-bisphosphate. D-Fructose 1,6-bisphosphate <=> Glycerone phosphate + D-Glyceraldehyde 3-phosphate (R01068, EC 4.1.2.13). Catalysed by fructose-bisphosphate aldolase, class II: fbaA (T9R20_07325).
(6) D-Fructose 1,6-bisphosphate <=> D-Fructose 6-phosphate. D-Fructose 1,6-bisphosphate + H2O <=> D-Fructose 6-phosphate + Orthophosphate (R00762, EC 3.1.3.11). Catalysed by fructose-1,6-bisphosphatase II: glpX (T9R20_07330).
(7) D-Fructose 6-phosphate + D-Glyceraldehyde 3-phosphate <=> D-Erythrose 4-phosphate + D-Xylulose 5-phosphate. Reaction R01067 (tkt, T9R20_14715, T9R20_14720), as in step 8 of reaction sequence 1.
(8) D-Erythrose 4-phosphate + Glycerone phosphate <=> Sedoheptulose 1,7-bisphosphate. Sedoheptulose 1,7-bisphosphate <=> Glycerone phosphate + D-Erythrose 4-phosphate (R01829, EC 4.1.2.13). Catalysed by fructose-bisphosphate aldolase, class II: fbaA.
(9) From the product of step 7: D-Erythrose 4-phosphate + D-Fructose 6-phosphate <=> Sedoheptulose 7-phosphate + D-Glyceraldehyde 3-phosphate. Reaction R08575 (tal), as in step 7 of reaction sequence 1.
(10) From the product of step 8: Sedoheptulose 1,7-bisphosphate <=> Sedoheptulose 7-phosphate. Reaction R01845. No gene is listed for this step.
(11) Sedoheptulose 7-phosphate + D-Glyceraldehyde 3-phosphate <=> D-Ribose 5-phosphate + D-Xylulose 5-phosphate. Reaction R01641 (tkt, T9R20_14715, T9R20_14720), as in step 6 of reaction sequence 1.
(12) D-Ribose 5-phosphate <=> D-Ribulose 5-phosphate. Reaction R01056 (T9R20_01645, T9R20_02075, T9R20_08780), as in step 5 of reaction sequence 1.
(13) From the product of step 11: D-Xylulose 5-phosphate <=> D-Ribulose 5-phosphate. Reaction R01529 (rpe), as in step 4 of reaction sequence 1.
(14) D-Ribulose 5-phosphate <=> D-Ribulose 1,5-bisphosphate. Reaction R01523. No gene is listed for this step.

Reaction sequence 5 (genes listed for only part of it):
(1) Acetyl-CoA <=> Pyruvate. Reaction R01196 or R10866. No gene is listed for this step.
(2) Pyruvate <=> Phosphoenolpyruvate. Reaction R00199 or R00206. No gene is listed for this step.
(3) Phosphoenolpyruvate <=> Oxaloacetate. Orthophosphate + Oxaloacetate <=> H2O + Phosphoenolpyruvate + CO2 (R00345, EC 4.1.1.31). Catalysed by phosphoenolpyruvate carboxylase: T9R20_07135.
* Alternative to steps 2-3: Pyruvate <=> Oxaloacetate. ATP + Pyruvate + HCO3- <=> ADP + Orthophosphate + Oxaloacetate (R00344, EC 6.4.1.1). Catalysed by pyruvate carboxylase: T9R20_10865.
(4) Oxaloacetate <=> (S)-Malate. Reaction R00342 (T9R20_01205), as in step 8 of reaction sequence 2.
(5) (S)-Malate <=> Fumarate. Reaction R01082 (T9R20_07280), as in step 7 of reaction sequence 2.
(6) Fumarate <=> Succinate. Reaction R02164 (sdhA, T9R20_12580, sdhC, T9R20_12570), as in step 6 of reaction sequence 2.
(7) Succinate <=> Succinyl-CoA. ATP + Succinate + CoA <=> ADP + Orthophosphate + Succinyl-CoA (R00405, EC 6.2.1.5). Catalysed by succinyl-CoA synthetase alpha subunit: sucD (T9R20_13000); succinyl-CoA synthetase beta subunit: sucC (T9R20_13005).
(8) Succinyl-CoA <=> 2-Oxoglutarate. Reaction R01197. No gene is listed for this step.
(9) 2-Oxoglutarate <=> Isocitrate. Isocitrate + NADP+ <=> 2-Oxoglutarate + CO2 + NADPH + H+ (R00267, EC 1.1.1.42). Catalysed by isocitrate dehydrogenase: T9R20_12900.
(10) Isocitrate <=> cis-Aconitate. Isocitrate <=> cis-Aconitate + H2O (R01900, EC 4.2.1.3). Catalysed by aconitate hydratase A / 2-methylisocitrate dehydratase: T9R20_09995.
(11) cis-Aconitate <=> Citrate. Citrate <=> cis-Aconitate + H2O (R01325, EC 4.2.1.3). Catalysed by aconitate hydratase A / 2-methylisocitrate dehydratase: T9R20_09995.
(12) Citrate <=> (3S)-Citryl-CoA. Reaction R01322. No gene is listed for this step.
(13) (3S)-Citryl-CoA <=> Oxaloacetate + Acetyl-CoA. Reaction R00354. No gene is listed for this step.

Reaction sequence 6:
(1) 5-Amino-6-(1-D-ribitylamino)uracil <=> 5-Amino-5-(4-hydroxybenzyl)-6-(D-ribitylimino)-5,6-dihydrouracil. 5-Amino-6-(1-D-ribitylamino)uracil + L-Tyrosine + S-Adenosyl-L-methionine <=> 5-Amino-5-(4-hydroxybenzyl)-6-(D-ribitylimino)-5,6-dihydrouracil + Iminoglycine + L-Methionine + 5'-Deoxyadenosine (R12161, EC 2.5.1.147). Catalysed by FO synthase: cofG (T9R20_15320).
(2) 5-Amino-5-(4-hydroxybenzyl)-6-(D-ribitylimino)-5,6-dihydrouracil <=> 7,8-Didemethyl-8-hydroxy-5-deazariboflavin. 5-Amino-5-(4-hydroxybenzyl)-6-(D-ribitylimino)-5,6-dihydrouracil + S-Adenosyl-L-methionine <=> 7,8-Didemethyl-8-hydroxy-5-deazariboflavin + Ammonia + L-Methionine + 5'-Deoxyadenosine (R12162, EC 4.3.1.32). Catalysed by FO synthase: cofG.
(3) New starting compound: (2S)-2-Phospholactate <=> (2S)-Lactyl-2-diphospho-5'-guanosine. (2S)-2-Phospholactate + GTP <=> (2S)-Lactyl-2-diphospho-5'-guanosine + Diphosphate (R09397, EC 2.7.7.68). Catalysed by 2-phospho-L-lactate/phosphoenolpyruvate guanylyltransferase: cofC (T9R20_15335).
(4) (2S)-Lactyl-2-diphospho-5'-guanosine + 7,8-Didemethyl-8-hydroxy-5-deazariboflavin <=> Coenzyme F420-0. 7,8-Didemethyl-8-hydroxy-5-deazariboflavin + (2S)-Lactyl-2-diphospho-5'-guanosine <=> Coenzyme F420-0 + GMP (R09398, EC 2.7.8.28). Catalysed by LPPG:FO 2-phospho-L-lactate transferase: cofD (T9R20_04050).
(5) Coenzyme F420-0 <=> Coenzyme F420-1. Coenzyme F420-0 + GTP + L-Glutamate <=> Coenzyme F420-1 + GDP + Orthophosphate (R09399, EC 6.3.2.31). Catalysed by dehydro coenzyme F420 reductase / coenzyme F420-0:L-glutamate ligase / coenzyme F420-1:gamma-L-glutamate ligase: cofE (T9R20_02875).
(6) Coenzyme F420-1 <=> Coenzyme F420. Coenzyme F420-1 + GTP + L-Glutamate <=> Coenzyme F420 + GDP + Orthophosphate (R09400, EC 6.3.2.34). Catalysed by dehydro coenzyme F420 reductase / coenzyme F420-0:L-glutamate ligase / coenzyme F420-1:gamma-L-glutamate ligase: cofE.

Reaction sequence 7 (genes listed for only part of it):
(1) Phenylacetic acid <=> Phenylacetyl-CoA. Reaction R02539. No gene is listed for this step.
(2) Phenylacetyl-CoA <=> 2-(1,2-Epoxy-1,2-dihydrophenyl)acetyl-CoA. Phenylacetyl-CoA + Oxygen + NADPH + H+ <=> 2-(1,2-Epoxy-1,2-dihydrophenyl)acetyl-CoA + H2O + NADP+ (R09838, EC 1.14.13.149). Catalysed by ring-1,2-phenylacetyl-CoA epoxidase subunit PaaA: paaA (T9R20_02145); ring-1,2-phenylacetyl-CoA epoxidase subunit PaaB: paaB (T9R20_02150); ring-1,2-phenylacetyl-CoA epoxidase subunit PaaC: paaC (T9R20_02155); ring-1,2-phenylacetyl-CoA epoxidase subunit PaaD: paaD (T9R20_02160); ring-1,2-phenylacetyl-CoA epoxidase subunit PaaE: paaE (T9R20_02165).
(3) 2-(1,2-Epoxy-1,2-dihydrophenyl)acetyl-CoA <=> 2-Oxepin-2(3H)-ylideneacetyl-CoA. Reaction R09837. No gene is listed for this step.
(4) 2-Oxepin-2(3H)-ylideneacetyl-CoA <=> 3-Oxo-5,6-dehydrosuberyl-CoA semialdehyde. 2-Oxepin-2(3H)-ylideneacetyl-CoA + H2O <=> 3-Oxo-5,6-dehydrosuberyl-CoA semialdehyde (R09836, EC 3.3.2.12). Catalysed by oxepin-CoA hydrolase / 3-oxo-5,6-dehydrosuberyl-CoA semialdehyde dehydrogenase: paaZ (T9R20_02135).
(5) 3-Oxo-5,6-dehydrosuberyl-CoA semialdehyde <=> 3-Oxo-5,6-dehydrosuberyl-CoA. 3-Oxo-5,6-dehydrosuberyl-CoA semialdehyde + NADP+ + H2O <=> 3-Oxo-5,6-dehydrosuberyl-CoA + NADPH + H+ (R09820, EC 1.2.1.91). Catalysed by oxepin-CoA hydrolase / 3-oxo-5,6-dehydrosuberyl-CoA semialdehyde dehydrogenase: paaZ.
(6) 3-Oxo-5,6-dehydrosuberyl-CoA <=> 5-Carboxy-2-pentenoyl-CoA. Reaction R09839. No gene is listed for this step.
(7) 5-Carboxy-2-pentenoyl-CoA <=> (3S)-3-Hydroxyadipyl-CoA. 5-Carboxy-2-pentenoyl-CoA + H2O <=> (3S)-3-Hydroxyadipyl-CoA (R06942, EC 4.2.1.17). Catalysed by enoyl-CoA hydratase: T9R20_02835.
(8) (3S)-3-Hydroxyadipyl-CoA <=> 3-Oxoadipyl-CoA. (3S)-3-Hydroxyadipyl-CoA + NAD+ <=> 3-Oxoadipyl-CoA + NADH + H+ (R06941, EC 1.1.1.157). Catalysed by 3-hydroxybutyryl-CoA dehydrogenase: T9R20_01635, T9R20_02080, T9R20_02130.
(9) 3-Oxoadipyl-CoA <=> Succinyl-CoA. Succinyl-CoA + Acetyl-CoA <=> CoA + 3-Oxoadipyl-CoA (R00829, EC 2.3.1.16). Catalysed by acetyl-CoA acyltransferase: T9R20_02770, T9R20_09980.

Further reactions:
* Acetyl-CoA <=> Malonyl-CoA. ATP + Acetyl-CoA + HCO3- <=> ADP + Orthophosphate + Malonyl-CoA (R00742, EC 6.4.1.2). Catalysed by acetyl-CoA/propionyl-CoA/long-chain acyl-CoA carboxylase, biotin carboxylase, biotin carboxyl carrier protein: T9R20_12450.
* 3-Hydroxypropionyl-CoA <=> Propenoyl-CoA. 3-Hydroxypropionyl-CoA <=> Propenoyl-CoA + H2O (R03045, EC 4.2.1.17). Catalysed by enoyl-CoA hydratase: T9R20_02835.
* Propanoyl-CoA <=> (S)-Methylmalonyl-CoA. ATP + Propanoyl-CoA + HCO3- <=> ADP + Orthophosphate + (S)-Methylmalonyl-CoA (R01859, EC 6.4.1.3). Catalysed by acetyl-CoA/propionyl-CoA/long-chain acyl-CoA carboxylase, biotin carboxylase, biotin carboxyl carrier protein: T9R20_12450; propionyl-CoA/long-chain acyl-CoA carboxylase carboxyl transferase subunit: T9R20_12415.
* Crotonoyl-CoA <=> (S)-3-Hydroxybutanoyl-CoA. (S)-3-Hydroxybutanoyl-CoA <=> Crotonoyl-CoA + H2O (R03026, EC 4.2.1.17). Catalysed by enoyl-CoA hydratase: T9R20_02835.
* Acetoacetyl-CoA <=> Acetyl-CoA. 2 Acetyl-CoA <=> CoA + Acetoacetyl-CoA (R00238, EC 2.3.1.16, 2.3.1.9). Catalysed by acetyl-CoA C-acetyltransferase: T9R20_08055; acetyl-CoA acyltransferase: T9R20_02770, T9R20_09980.
* Catechol <=> 2-Hydroxymuconate semialdehyde. Catechol + Oxygen <=> 2-Hydroxymuconate semialdehyde (R00816, EC 1.13.11.2). Catalysed by catechol 2,3-dioxygenase: T9R20_15620; catechol 2,3-dioxygenase: T9R20_16800.
* 4-Methylcatechol <=> 2-Hydroxy-5-methyl-cis,cis-muconic semialdehyde. 4-Methylcatechol + Oxygen <=> 2-Hydroxy-5-methyl-cis,cis-muconic semialdehyde (R05295, EC 1.13.11.2). Catalysed by catechol 2,3-dioxygenase: T9R20_15620; catechol 2,3-dioxygenase: T9R20_16800.
* Oxaloacetate + Acetyl-CoA <=> Citrate. Citrate + CoA <=> Acetyl-CoA + H2O + Oxaloacetate (R00351, EC 2.3.3.1, 2.3.3.5). Catalysed by citrate synthase: T9R20_07560; 2-methylcitrate synthase: T9R20_02760.
* Isocitrate <=> Oxalosuccinate. Isocitrate + NADP+ <=> Oxalosuccinate + NADPH + H+ (R01899, EC 1.1.1.42). Catalysed by isocitrate dehydrogenase: T9R20_12900.
* Oxalosuccinate <=> 2-Oxoglutarate. Oxalosuccinate <=> 2-Oxoglutarate + CO2 (R00268, EC 1.1.1.42). Catalysed by isocitrate dehydrogenase: T9R20_12900.
* 2-Oxoglutarate <=> L-Glutamate. L-Glutamate + NADP+ + H2O <=> 2-Oxoglutarate + Ammonia + NADPH + H+ (R00248, EC 1.4.1.13). Catalysed by glutamate synthase (NADPH) large chain: gltB (T9R20_09470); glutamate synthase (NADPH) small chain: T9R20_09465.
* 5-Aminopentanoate <=> 5-Oxopentanoate. 5-Aminopentanoate + 2-Oxoglutarate <=> 5-Oxopentanoate + L-Glutamate (R02274, EC 2.6.1.48). Catalysed by 4-aminobutyrate aminotransferase / (S)-3-amino-2-methylpropionate transaminase / 5-aminovalerate transaminase: gabT (T9R20_05220).
* 5-Oxopentanoate <=> Glutarate. 5-Oxopentanoate + NAD+ + H2O <=> Glutarate + NADH + H+ (R02401, EC 1.2.1.20). Catalysed by succinate-semialdehyde dehydrogenase / glutarate-semialdehyde dehydrogenase: T9R20_05240, T9R20_12740.
* Glutaryl-CoA <=> Crotonoyl-CoA. Glutaryl-CoA + Electron-transferring flavoprotein <=> Crotonoyl-CoA + Reduced electron-transferring flavoprotein + CO2 (R02488, EC 1.3.8.6). Catalysed by glutaryl-CoA dehydrogenase: T9R20_13035.
* Glycine <=> L-Serine. 5,10-Methylenetetrahydrofolate + Glycine + H2O <=> Tetrahydrofolate + L-Serine (R00945, EC 2.1.2.1). Catalysed by glycine hydroxymethyltransferase: glyA (T9R20_12800).
* D-Glycerate <=> 2-Phospho-D-glycerate. D-Glycerate + ATP <=> 2-Phospho-D-glycerate + ADP (R08572, EC 2.7.1.165). Catalysed by glycerate 2-kinase: T9R20_01745, T9R20_13390.
* 2-Phospho-D-glycerate <=> Phosphoenolpyruvate. 2-Phospho-D-glycerate <=> Phosphoenolpyruvate + H2O (R00658, EC 4.2.1.11). Catalysed by enolase 1/2/3: eno (T9R20_07170).
* trans-Cinnamate <=> cis-3-(3-Carboxyethenyl)-3,5-cyclohexadiene-1,2-diol. trans-Cinnamate + Oxygen + NADH + H+ <=> cis-3-(3-Carboxyethenyl)-3,5-cyclohexadiene-1,2-diol + NAD+ (R06783, EC 1.14.12.19). Catalysed by 3-phenylpropionate/trans-cinnamate dioxygenase ferredoxin component: T9R20_10375.
* p-Tolualdehyde <=> Toluate. p-Tolualdehyde + NADP+ + H2O <=> Toluate + NADPH + H+ (R05289, EC 1.2.1.28). Catalysed by benzaldehyde dehydrogenase (NAD): T9R20_12050.
* 2-Methylbenzaldehyde <=> o-Toluate. 2-Methylbenzaldehyde + NADP+ + H2O <=> o-Toluate + NADPH + H+ (R05663, EC 1.2.1.28). Catalysed by benzaldehyde dehydrogenase (NAD): T9R20_12050.
* 3-Methylbenzaldehyde <=> m-Methylbenzoate. 3-Methylbenzaldehyde + NADP+ + H2O <=> m-Methylbenzoate + NADPH + H+ (R05664, EC 1.2.1.28). Catalysed by benzaldehyde dehydrogenase (NAD): T9R20_12050.
* 5,10-Methylenetetrahydromethanopterin <=> 5-Methyl-5,6,7,8-tetrahydromethanopterin. 5,10-Methylenetetrahydromethanopterin + Reduced coenzyme F420 <=> 5-Methyl-5,6,7,8-tetrahydromethanopterin + Coenzyme F420 (R04464, EC 1.5.98.2). Catalysed by 5,10-methylenetetrahydromethanopterin reductase: T9R20_04950.
* Acetate <=> Acetyl-CoA. ATP + Acetate + CoA <=> AMP + Diphosphate + Acetyl-CoA (R00235, EC 6.2.1.1). Catalysed by acetyl-CoA synthetase: acs (T9R20_05930), acs (T9R20_09570).
* Formate + Tetrahydrofolate <=> 10-Formyltetrahydrofolate. Tetrahydrofolate + Formate + ATP <=> ADP + Orthophosphate + 10-Formyltetrahydrofolate (R00943, EC 6.3.4.3). Catalysed by formate--tetrahydrofolate ligase: T9R20_01150.
* 10-Formyltetrahydrofolate <=> 5,10-Methenyltetrahydrofolate. 5,10-Methenyltetrahydrofolate + H2O <=> 10-Formyltetrahydrofolate + H+ (R01655, EC 3.5.4.9). Catalysed by methylenetetrahydrofolate dehydrogenase (NADP+) / methenyltetrahydrofolate cyclohydrolase: T9R20_12795.
* 5,10-Methenyltetrahydrofolate <=> 5,10-Methylenetetrahydrofolate. 5,10-Methylenetetrahydrofolate + NADP+ <=> 5,10-Methenyltetrahydrofolate + NADPH (R01220, EC 1.5.1.5). Catalysed by methylenetetrahydrofolate dehydrogenase (NADP+) / methenyltetrahydrofolate cyclohydrolase: T9R20_12795.
* 5,10-Methylenetetrahydrofolate <=> 5-Methyltetrahydrofolate. 5-Methyltetrahydrofolate + NAD+ <=> 5,10-Methylenetetrahydrofolate + NADH + H+ (R07168, EC 1.5.1.54). Catalysed by methylenetetrahydrofolate reductase (NADH): T9R20_15940.
* Maleamate <=> Maleic acid. Maleic acid + Ammonia <=> Maleamate + H2O (R03540, EC 3.5.1.107). Catalysed by maleamate amidohydrolase: T9R20_03815.
* (2R)-O-Phospho-3-sulfolactate <=> (2R)-3-Sulfolactate. (2R)-O-Phospho-3-sulfolactate + H2O <=> (2R)-3-Sulfolactate + Orthophosphate (R05789, EC 3.1.3.71). Catalysed by 2-phosphosulfolactate phosphatase: T9R20_15190.
* (2R)-3-Sulfolactate <=> 3-Sulfopyruvate. (2R)-3-Sulfolactate + NAD+ <=> 3-Sulfopyruvate + NADH + H+ (R07136, EC 1.1.1.37). Catalysed by malate dehydrogenase: T9R20_01205.
* L-Aspartate <=> 4-Phospho-L-aspartate. ATP + L-Aspartate <=> ADP + 4-Phospho-L-aspartate (R00480, EC 2.7.2.4). Catalysed by aspartate kinase: T9R20_05845.
* 4-Phospho-L-aspartate <=> L-Aspartate 4-semialdehyde. L-Aspartate 4-semialdehyde + Orthophosphate + NADP+ <=> 4-Phospho-L-aspartate + NADPH + H+ (R02291, EC 1.2.1.11). Catalysed by aspartate-semialdehyde dehydrogenase: T9R20_05865.
* 2-Hydroxy-5-carboxymethylmuconate semialdehyde <=> 5-Carboxymethyl-2-hydroxymuconate. 2-Hydroxy-5-carboxymethylmuconate semialdehyde + NAD+ + H2O <=> 5-Carboxymethyl-2-hydroxymuconate + NADH + H+ (R04418, EC 1.2.1.60). Catalysed by 5-carboxymethyl-2-hydroxymuconic-semialdehyde dehydrogenase: hpaE (T9R20_03635).
* L-Ribulose 5-phosphate <=> D-Xylulose 5-phosphate (R05850, EC 5.1.3.4). Catalysed by L-ribulose-5-phosphate 4-epimerase: T9R20_01655, T9R20_04155.
* D-Galacturonate <=> D-Tagaturonate (R01983, EC 5.3.1.12). Catalysed by glucuronate isomerase: uxaC (T9R20_03865).
* 3-Oxopropanoate <=> Acetyl-CoA. 3-Oxopropanoate + CoA + NAD+ <=> Acetyl-CoA + CO2 + NADH + H+ (R00705, EC 1.2.1.18, 1.2.1.27). Catalysed by malonate-semialdehyde dehydrogenase (acetylating) / methylmalonate-semialdehyde dehydrogenase: T9R20_15260.
* 3-Oxopropanoate <=> Acetyl-CoA. 3-Oxopropanoate + CoA + NADP+ <=> Acetyl-CoA + CO2 + NADPH + H+ (R00706, EC 1.2.1.18). Catalysed by malonate-semialdehyde dehydrogenase (acetylating) / methylmalonate-semialdehyde dehydrogenase: T9R20_15260.
* D-Fructose 6-phosphate <=> D-Fructose 1,6-bisphosphate. ATP + D-Fructose 6-phosphate <=> ADP + D-Fructose 1,6-bisphosphate (R00756, EC 2.7.1.11). Catalysed by ATP-dependent phosphofructokinase / diphosphate-dependent phosphofructokinase: T9R20_11525.
* Benzaldehyde <=> Benzoate. Benzaldehyde + NAD+ + H2O <=> Benzoate + NADH + H+ (R01419, EC 1.2.1.28). Catalysed by benzaldehyde dehydrogenase (NAD): T9R20_12050.
* Acetaldehyde <=> Acetate. Acetaldehyde + NAD+ + H2O <=> Acetate + NADH + H+ (R00710, EC 1.2.1.3). Catalysed by aldehyde dehydrogenase (NAD+): T9R20_11550.
* Acetaldehyde <=> Acetate. Acetaldehyde + NADP+ + H2O <=> Acetate + NADPH + H+ (R00711, EC 1.2.1.-). Catalysed by aldehyde dehydrogenase: T9R20_16950.
* Glycolate <=> Glyoxylate. Glycolate + Oxygen <=> Glyoxylate + Hydrogen peroxide (R00475, EC 1.1.3.15). Catalysed by glycolate dehydrogenase FAD-linked subunit: T9R20_12845.
* Glycolate <=> Glyoxylate. Glycolate + Acceptor <=> Glyoxylate + Reduced acceptor (R00476, EC 1.1.99.14). Catalysed by glycolate dehydrogenase FAD-linked subunit: T9R20_12845.
* (S)-Malate <=> Glyoxylate. (S)-Malate + CoA <=> Acetyl-CoA + H2O + Glyoxylate (R00472, EC 2.3.3.9). Catalysed by malate synthase: aceB (T9R20_05195).
* Pyruvate <=> Phosphoenolpyruvate. ATP + Pyruvate <=> ADP + Phosphoenolpyruvate (R00200, EC 2.7.1.40). Catalysed by pyruvate kinase: pyk (T9R20_09460).
* Phosphoenolpyruvate <=> Enolpyruvoyl-2-diphospho-5'-guanosine. Phosphoenolpyruvate + GTP <=> Enolpyruvoyl-2-diphospho-5'-guanosine + Diphosphate (R12646, EC 2.7.7.105). Catalysed by 2-phospho-L-lactate/phosphoenolpyruvate guanylyltransferase: cofC.
* Enolpyruvoyl-2-diphospho-5'-guanosine + 7,8-Didemethyl-8-hydroxy-5-deazariboflavin <=> Dehydro coenzyme F420-0. Enolpyruvoyl-2-diphospho-5'-guanosine + 7,8-Didemethyl-8-hydroxy-5-deazariboflavin <=> GMP + Dehydro coenzyme F420-0 (R12648, EC 2.7.8.28). Catalysed by LPPG:FO 2-phospho-L-lactate transferase: cofD.
* Dehydro coenzyme F420-0 <=> Coenzyme F420-0. Coenzyme F420-0 + FMN <=> Dehydro coenzyme F420-0 + Reduced FMN (R12720, EC 1.3.8.17). Catalysed by dehydro coenzyme F420 reductase / coenzyme F420-0:L-glutamate ligase / coenzyme F420-1:gamma-L-glutamate ligase: cofE.
* Pyruvate <=> Acetyl-CoA. Pyruvate + CoA + NAD+ <=> Acetyl-CoA + CO2 + NADH + H+ (R00209, EC 1.2.1.104). Catalysed by pyruvate dehydrogenase E1 component: aceE (T9R20_09225); dihydrolipoyl dehydrogenase: lpdA (T9R20_09335), lpdA (T9R20_10905); pyruvate dehydrogenase E2 component (dihydrolipoyllysine-residue acetyltransferase): T9R20_06210, sucB (T9R20_09330).
* Pyruvate + Succinate semialdehyde <=> 2,4-Dihydroxyhept-2-enedioate. Succinate semialdehyde + Pyruvate <=> 2,4-Dihydroxyhept-2-enedioate (R01647, EC 4.1.2.52). Catalysed by 4-hydroxy-2-oxoheptanedioate aldolase: T9R20_03620.
* Succinate semialdehyde <=> Succinate. Succinate semialdehyde + NAD+ + H2O <=> Succinate + NADH + H+ (R00713, EC 1.2.1.16). Catalysed by succinate-semialdehyde dehydrogenase / glutarate-semialdehyde dehydrogenase: T9R20_05240, T9R20_12740.
* Succinate semialdehyde <=> Succinate. Succinate semialdehyde + NADP+ + H2O <=> Succinate + NADPH + H+ (R00714, EC 1.2.1.16, 1.2.1.79). Catalysed by succinate-semialdehyde dehydrogenase / glutarate-semialdehyde dehydrogenase: T9R20_05240, T9R20_12740.
* (S)-3-Hydroxybutanoyl-CoA <=> Acetoacetyl-CoA. (S)-3-Hydroxybutanoyl-CoA + NADP+ <=> Acetoacetyl-CoA + NADPH + H+ (R01976, EC 1.1.1.157). Catalysed by 3-hydroxybutyryl-CoA dehydrogenase: T9R20_01635, T9R20_02080, T9R20_02130.

The pathway described above: Microbial metabolism in diverse environments - Microbacterium invictum
KEGG pathway minv01120
Class: Pathway map
